Lactobacillus fermentum FTDC8312 (Tjmoutinho/Lactobacillus): Fatty Acid Degradation
Organism: Limosilactobacillus fermentum FTDC8312
3 reactions and 8 genes.
The model file names no subsystems; reactions are grouped by the subsystem or pathway that their identifiers have in BiGG, VMH, KEGG or MetaCyc, so a group may be only a fragment of its pathway.

- NAD + (S)-3-Hydroxybutyryl-CoA <=> NADH + H+ + Acetoacetyl-CoA in the cytosol. (S)-3-Hydroxybutanoyl-CoA:NAD+ oxidoreductase (EC 1.1.1.211, 1.1.1.35), encoded by 1339267_._4_._peg_._1364 or 1339267_._4_._peg_._1364.
- 2 Acetyl-CoA <=> CoA + Acetoacetyl-CoA in the cytosol. Acetyl-CoA:acetyl-CoA C-acetyltransferase (EC 2.3.1.9), encoded by 1339267_._4_._peg_._1373 or 1339267_._4_._peg_._1373.
- NAD + 1-Alcohol <=> NADH + H+ + RCHO in the cytosol. primary_alcohol:NAD+ oxidoreductase (EC 1.1.1.1, 1.1.1.71), encoded by 1339267_._4_._peg_._1154 or 1339267_._4_._peg_._1812 or 1339267_._4_._peg_._358 or 1339267_._4_._peg_._533 or 1339267_._4_._peg_._688 or 1339267_._4_._peg_._814.